One subsystem of 504_or_mb1_mdr_rdr_dp_mb2_lib_bz_fix (JorgeAEP/JorgeEspejel_MasterThesis), a genome-scale metabolic model of an organism or community that the file does not name: 3 reactions and 3 genes.
The model file names no subsystems; reactions are grouped by the subsystem or pathway that their identifiers have in BiGG, VMH, KEGG or MetaCyc, so a group may be only a fragment of its pathway.

- H2O + (S)-Methylmalonate semialdehyde + Nicotinamide adenine dinucleotide ⇌ 2 H+ + Methylmalonate + Nicotinamide adenine dinucleotide - reduced in the cytosol. ALDH_1, no gene assigned.
- Glutaryl-CoA mitochondria ⇌ Crotonoyl-CoA + H+ + CO2 in the cytosol. GCDH, encoded by BJFLDI_01816.
- 2 Oxoadipate + Lipoamide + H+ → S-Glutaryldihydrolipoamide + CO2 in the cytosol. OGDE1, encoded by BJFLDI_00758 or BJFLDI_00757.

Subsystem: Lysine degradation